Biotin metabolism in Enterococcus faecalis MMH594
Subsystem of AGORA2 Enterococcus faecalis MMH594, a genome-scale metabolic model of Enterococcus faecalis MMH594, version 2.01. It holds 3 reactions and 7 genes.

1. Biotin-amide amidohydrolase (BAAH)
   Biotin amide + H2O ⇌ Biotin + Ammonium  (cytosol)
   Genes: EFMMH594_RS01580 or EFMMH594_RS00150

2. biotin-carboxyl-carrier-protein:carbon-dioxide ligase (ADP-forming) (BTNCLi)
   Holocarboxylase (biotin covalent bound to Lys residue of apoC) + ATP + Bicarbonate → ADP + Carboxybiotin-carboxyl-carrier protein + H+ + phosphate  (cytosol)
   Genes: (EFMMH594_RS09155 and unknown gene and EFMMH594_RS01855 and EFMMH594_RS09165) or (WP_002379523.1 or WP_002382795.1)

3. Biotinidase (Biotin) (BTND1), EC 3.5.1.12
   Biocytin + H2O → Biotin + L-lysine  (cytosol)
   Genes: EFMMH594_RS00150 or EFMMH594_RS01580
   MetaNetX MNXR96331